One subsystem of AGORA2 Salmonella enterica subsp enterica serovar Enteritidis str 2010 1237, a genome-scale metabolic model of Salmonella enterica subsp enterica serovar Enteritidis str 2010 1237, version 2.01: 31 reactions and 33 genes.

1. acyl-CoA dehydrogenase (Isobutiryl-CoA), EC 1.3.8.1
   2 isobutyryl-CoA(4-) + O2 → 2 2-Methylprop-2-enoyl-CoA + 2 Water  (cytosol)
   Genes: YOU_RS0102165

2. 2-Methylpropanoyl-coa[c]:(acceptor) 2,3-oxidoreductase, EC 1.3.8.1, 1.3.8.7, 1.3.99.12
   Flavin adenine dinucleotide oxidized + isobutyryl-CoA(4-) ⇌ 2-Methylprop-2-enoyl-CoA + Flavin adenine dinucleotide reduced  (cytosol)
   Genes: YOU_RS0110800

3. dihydroxy-acid dehydratase (2,3-dihydroxy-3-methylbutanoate), EC 4.2.1.9
   (R)-2,3-Dihydroxy-3-methylbutanoate → 3-methyl-2-oxobutanoate + Water  (cytosol)
   Genes: 1179780.3.1880.peg or 1179780.3.4154.peg

4. 3-methyl-2-oxobutanoate synthase, EC 2.3.3.13, 4.1.3.12
   3-Carboxy-3-hydroxy-4-methylpentanoate + Coenzyme A + proton ⇌ 3-methyl-2-oxobutanoate + Acetyl-CoA + Water  (cytosol)
   Genes: 1179780.3.2974.peg

5. Valine Transaminase, EC 2.6.1.42, 2.6.1.6
   2-Oxoglutarate + L-valine ⇌ 3-methyl-2-oxobutanoate + L-glutamate  (cytosol)
   Genes: 1179780.3.4155_18.peg

6. Valine-pyruvate aminotransferase, reversible, EC 2.6.1.66
   Pyruvate + L-valine ⇌ 3-methyl-2-oxobutanoate + L-alanine  (cytosol)
   Genes: 1179780.3.2028.peg

7. Isoleucine Transaminase, EC 2.6.1.42
   2-Oxoglutarate + L-isoleucine ⇌ 3-methyl-2-oxopentanoate + L-glutamate  (cytosol)
   Genes: 1179780.3.4155_18.peg

8. 2-oxoisovalerate dehydrogenase (acylating; 3-methyl-2-oxopentanoate), EC 1.2.1.25
   3-methyl-2-oxopentanoate + Coenzyme A + Nicotinamide adenine dinucleotide → 2-methylbutanoyl-CoA(4-) + Carbon dioxide + Nicotinamide adenine dinucleotide - reduced  (cytosol)

9. (S)-2-methylbutanoyl-coa[c]:acceptor 2,3-oxidoreductase, EC 1.3.8.1, 1.3.8.7, 1.3.99.12
   2-methylbutanoyl-CoA(4-) + Flavin adenine dinucleotide oxidized ⇌ 2-methylcrotonoyl-CoA(4-) + Flavin adenine dinucleotide reduced  (cytosol)
   Genes: YOU_RS0110800

10. (S)-2-methylbutanoyl-CoA:oxygen 2,3-oxidoreductase, EC 1.3.8.1
   2 2-methylbutanoyl-CoA(4-) + O2 → 2 2-methylcrotonoyl-CoA(4-) + 2 Water  (cytosol)
   Genes: YOU_RS0102165

11. Leucine Transaminase, EC 2.6.1.42, 2.6.1.6, 2.6.1.67
   2-Oxoglutarate + L-leucine ⇌ 4-methyl-2-oxopentanoate + L-glutamate  (cytosol)
   Genes: 1179780.3.4155_18.peg

12. 2-oxoisovalerate dehydrogenase (acylating; 4-methyl-2-oxopentaoate), EC 1.2.1.25
   4-methyl-2-oxopentanoate + Coenzyme A + Nicotinamide adenine dinucleotide ⇌ Carbon dioxide + Isovaleryl-CoA + Nicotinamide adenine dinucleotide - reduced  (cytosol)

13. 3 hydroxyisobutyrate dehydrogenase, EC 1.1.1.31
   3-hydroxy-2-methylpropanoate + Nicotinamide adenine dinucleotide → 2-methyl-3-oxopropanoate + proton + Nicotinamide adenine dinucleotide - reduced  (cytosol)
   Genes: YOU_RS0121440 or YOU_RS0120370

14. (2R,3S)-3-methylmalate:NAD+ oxidoreductase
   D-erythro-3-Methylmalate + Nicotinamide adenine dinucleotide → 2-Oxobutanoate + Carbon dioxide + Nicotinamide adenine dinucleotide - reduced  (cytosol)
   Genes: 1179780.3.2973.peg

15. (S)-2-Aceto-2-hydroxybutanoate pyruvate-lyase (carboxylating), EC 2.2.1.6
   2-Oxobutanoate + Hydroxy ethyl Thiamin diphosphate ⇌ (S)-2-Aceto-2-hydroxybutanoate + Thiamine diphosphate  (cytosol)
   Genes: 1179780.3.2976_6.peg or 1179780.3.2977_6.peg or 1179780.3.2978_7.peg or 1179780.3.3965_7.peg or 1179780.3.3966_6.peg or 1179780.3.4156_7.peg or 1179780.3.4157_6.peg

16. (S)-2-Aceto-2-hydroxybutanoate isomerase, EC 1.1.1.86, 5.4.99.3
   (S)-2-Aceto-2-hydroxybutanoate ⇌ (R)-3-Hydroxy-3-methyl-2-oxopentanoate  (cytosol)
   Genes: YOU_RS0120720

17. (R)-2,3-Dihydroxy-3-methylpentanoate:NADP+ oxidoreductase, EC 1.1.1.86
   (R)-2,3-Dihydroxy-3-methylpentanoate + Nicotinamide adenine dinucleotide phosphate ⇌ (R)-3-Hydroxy-3-methyl-2-oxopentanoate + proton + Nicotinamide adenine dinucleotide phosphate - reduced  (cytosol)
   Genes: YOU_RS0120720

18. ketol-acid reductoisomerase (2-Acetolactate), EC 1.1.1.86
   (S)-2-Aceto-2-hydroxybutanoate + proton + Nicotinamide adenine dinucleotide phosphate - reduced ⇌ (R)-2,3-Dihydroxy-3-methylpentanoate + Nicotinamide adenine dinucleotide phosphate  (cytosol)
   Genes: 1179780.3.4149.peg

19. Dihydroxy-acid dehydratase (2,3-dihydroxy-3-methylpentanoate), EC 4.2.1.9
   (R)-2,3-Dihydroxy-3-methylpentanoate → 3-methyl-2-oxopentanoate + Water  (cytosol)
   Genes: 1179780.3.1880.peg or 1179780.3.4154.peg

20. pyruvatethiamin diphosphate acetaldehydetransferase, EC 2.2.1.6
   proton + Pyruvate + Thiamine diphosphate → Carbon dioxide + Hydroxy ethyl Thiamin diphosphate  (cytosol)
   Genes: YOU_RS0121980 or ((YOU_RS0120760 or YOU_RS0119730) and (YOU_RS0120755 or YOU_RS0114830 or YOU_RS0119725)) or YOU_RS0115015

21. 2-Acetolactate pyruvate-lyase (carboxylating), EC 2.2.1.6
   (S)-2-Acetolactate + Thiamine diphosphate ⇌ Hydroxy ethyl Thiamin diphosphate + Pyruvate  (cytosol)
   Genes: 1179780.3.2976_6.peg or 1179780.3.2977_6.peg or 1179780.3.2978_7.peg or 1179780.3.3965_7.peg or 1179780.3.3966_6.peg or 1179780.3.4156_7.peg or 1179780.3.4157_6.peg

22. Lipoamide synthase, EC 1.2.4.1
   S-Acetyldihydrolipoamide + Thiamine diphosphate → Hydroxy ethyl Thiamin diphosphate + lipoamide  (cytosol)
   Genes: YOU_RS0115015

23. 3-isopropylmalate dehydrogenase (EC 1.1.1.85)
   3-Carboxy-2-hydroxy-4-methylpentanoate + Nicotinamide adenine dinucleotide ⇌ 3-Carboxy-4-methyl-2-oxopentanoate + proton + Nicotinamide adenine dinucleotide - reduced  (cytosol)
   Genes: 1179780.3.2973.peg

24. 2-Oxo-4-methyl-3-carboxypentanoate decarboxylation, EC 1.1.1.85
   3-Carboxy-4-methyl-2-oxopentanoate + proton → 4-methyl-2-oxopentanoate + Carbon dioxide  (cytosol)

25. 3-isopropylmalate dehydratase, EC 4.2.1.33
   3-Carboxy-2-hydroxy-4-methylpentanoate ⇌ 2-Isopropylmaleate + Water  (cytosol)
   Genes: 1179780.3.2971_16.peg or 1179780.3.2972_15.peg or 1179780.3.414_16.peg or 1179780.3.415_15.peg

26. 2-isopropylmalate hydratase, EC 4.2.1.33
   2-Isopropylmaleate + Water ⇌ 3-Carboxy-3-hydroxy-4-methylpentanoate  (cytosol)
   Genes: 1179780.3.2971_16.peg or 1179780.3.2972_15.peg or 1179780.3.414_16.peg or 1179780.3.415_15.peg

27. ketol-acid reductoisomerase (2,3-dihydroxy-3-methylbutanoate), EC 1.1.1.86
   (R)-2,3-Dihydroxy-3-methylbutanoate + Nicotinamide adenine dinucleotide phosphate ⇌ (S)-2-Acetolactate + proton + Nicotinamide adenine dinucleotide phosphate - reduced  (cytosol)
   Genes: 1179780.3.4149.peg

28. (S)-2-Acetolactate isomerase, EC 5.4.99.3, 1.1.1.86
   (S)-2-Acetolactate ⇌ 2-Oxo-3-hydroxyisovalerate  (cytosol)
   Genes: 1179780.3.4149.peg

29. ketol-acid reductoisomerase (2,3-dihydroxy-3-methylbutanoate), EC 1.1.1.86
   (R)-2,3-Dihydroxy-3-methylbutanoate + Nicotinamide adenine dinucleotide phosphate ⇌ 2-Oxo-3-hydroxyisovalerate + proton + Nicotinamide adenine dinucleotide phosphate - reduced  (cytosol)
   Genes: 1179780.3.4149.peg

30. 2-Methylacetyl-CoA thiolase, EC 2.3.1.16
   2-methylacetoacetyl-CoA(4-) + Coenzyme A → Acetyl-CoA + Propanoyl-CoA  (cytosol)
   Genes: YOU_RS0121445 or YOU_RS0120375

31. methylmalonate-semialdehyde dehydrogenase (propanol), EC 1.2.1.27
   Coenzyme A + Nicotinamide adenine dinucleotide + Propanal → proton + Nicotinamide adenine dinucleotide - reduced + Propanoyl-CoA  (cytosol)
   Genes: YOU_RS0113540

Subsystem: Valine, leucine, and isoleucine metabolism